Pathway: Chloroalkane and chloroalkene degradation - Enterococcus faecalis OG1RF
KEGG pathway efi00625
Organism: Enterococcus faecalis OG1RF (Prokaryotes > Bacteria > Bacilli > Enterococcus)
The steps and any description are KEGG's general ones. This genome's genes are matched to them by orthology.
Class: Metabolism > Xenobiotics biodegradation and metabolism

[Reactions]
- Chloroacetaldehyde => Chloroacetic acid. Chloroacetaldehyde + NAD+ + H2O <=> Chloroacetic acid + NADH + H+ (R05286, EC 1.2.1.3). Catalysed by aldehyde dehydrogenase (NAD+): aldA (OG1RF_10198).
- Chloroacetic acid => Glycolate. Chloroacetic acid + H2O <=> Glycolate + Hydrochloric acid (R05287, EC 3.8.1.2). Catalysed by 2-haloacid dehalogenase: yjjG (OG1RF_10554).
- trans-3-Chloro-2-propene-1-ol => trans-3-Chloroallyl aldehyde. trans-3-Chloro-2-propene-1-ol + NAD+ <=> trans-3-Chloroallyl aldehyde + NADH + H+ (R05233, EC 1.1.1.1). Catalysed by acetaldehyde dehydrogenase / alcohol dehydrogenase: aad (OG1RF_10627); alcohol dehydrogenase, propanol-preferring: adhA (OG1RF_11533).
- trans-3-Chloroallyl aldehyde => trans-3-Chloroacrylic acid. trans-3-Chloroallyl aldehyde + H2O <=> trans-3-Chloroacrylic acid + 2 H+ (R05237, EC 1.2.1.3). Catalysed by aldehyde dehydrogenase (NAD+): aldA.
- cis-3-Chloro-2-propene-1-ol => cis-3-Chloroallyl aldehyde. cis-3-Chloro-2-propene-1-ol + NAD+ <=> cis-3-Chloroallyl aldehyde + NADH + H+ (R05234, EC 1.1.1.1). Catalysed by acetaldehyde dehydrogenase / alcohol dehydrogenase: aad; alcohol dehydrogenase, propanol-preferring: adhA.
- cis-3-Chloroallyl aldehyde => cis-3-Chloroacrylic acid. cis-3-Chloroallyl aldehyde + H2O <=> cis-3-Chloroacrylic acid + 2 H+ (R05238, EC 1.2.1.3). Catalysed by aldehyde dehydrogenase (NAD+): aldA.
